BL7 (wtscott31/megasphaera-mjr8396c-gem): indole-3-acetate biosynthesis IV (bacteria)
Organism: an organism or community that the file does not name
7 reactions and 1 gene.

1. Acetamide amidohydrolase, EC 3.5.1.4
   H2O + Acetamide → NH3 + Acetate  (cytosol)
   Genes: APHX01000018_1_54
   KEGG R00321; MetaNetX MNXR95815

2. 2-phenylacetamide amidohydrolase, EC 3.5.1.4
   H2O + H+ + 2-Phenylacetamide → NH3 + PACT  (cytosol)
   Genes: APHX01000018_1_54
   KEGG R02540; MetaNetX MNXR95813

3. Indole-3-acetamide amidohydrolase, EC 3.5.1.4
   H2O + Indole-3-acetamide → NH3 + Indoleacetate  (cytosol)
   Genes: APHX01000018_1_54
   KEGG R03096; MetaNetX MNXR95814

4. 4-Guanidinobutanamide amidohydrolase, EC 3.5.1.4
   H2O + 4-Guanidinobutanamide → NH3 + 4-Guanidinobutanoate  (cytosol)
   Genes: APHX01000018_1_54
   KEGG R03180; MetaNetX MNXR95812

5. AMID5, EC 3.5.1.4
   H2O + Acrylamide → NH3 + Acrylate  (cytosol)
   Genes: APHX01000018_1_54
   KEGG R05551; MetaNetX MNXR95816

6. Acylamide aminohydrolase, EC 3.5.1.4
   H2O + Benzamide → NH3 + Benzoate  (cytosol)
   Genes: APHX01000018_1_54
   KEGG R05590; MetaNetX MNXR109702

7. Monocarboxylic acid amide amidohydrolase, EC 3.5.1.4
   H2O + Monocarboxylic acid amide → NH3 + Carboxylic acid  (cytosol)
   Genes: APHX01000018_1_54
   KEGG R03909; MetaNetX MNXR108518